One subsystem of Path2Models BMID000000142339, a genome-scale metabolic model of Mycobacterium canettii CIPT 140070017: 10 reactions and 7 genes.
The model assigns no subsystems; reactions are grouped by the KEGG pathway of their KEGG reaction, so a group may be only a fragment of its pathway. Arrows are two-way because the pipeline did not curate directions.

1. ATP:FMN adenylyltransferase, EC 2.7.7.2
   H(+) + ATP + flavin mononucleotide ⇌ diphosphate(3-) + FAD  (intracellular)
   Genes: BN45_51174
   KEGG R00161

2. GTP 7,8-8,9-dihydrolase (diphosphate-forming), EC 3.5.4.25
   3 H2O + GTP ⇌ 2 H(+) + diphosphate(3-) + formate + 2,5-diamino-4-hydroxy-6-(5-phosphonatoribosylamino)pyrimidine(3-)  (intracellular)
   Genes: BN45_30506 or BN45_50212
   KEGG R00425

3. 2,5-Diamino-6-hydroxy-4-(5-phosphoribosylamino)-pyrimidine 2-aminohydrolase, EC 3.5.4.26
   H(+) + H2O + 2,5-diamino-4-hydroxy-6-(5-phosphonatoribosylamino)pyrimidine(3-) ⇌ NH4(+) + 5-amino-6-(5-phospho-D-ribosylamino)uracil  (intracellular)
   Genes: BN45_30501
   KEGG R03459

4. 5-amino-6-(5-phosphoribitylamino)uracil:NADP+ 1'-oxidoreductase, EC 1.1.1.193
   H(+) + 5-amino-6-(5-phospho-D-ribosylamino)uracil + NADPH ⇌ 5-amino-6-(5-phospho-D-ribitylamino)uracil + NADP(+)  (intracellular)
   Genes: BN45_30501
   KEGG R03458

5. D-ribulose 5-phosphate formate-lyase (L-3,4-dihydroxybutan-2-one 4-phosphate-forming), EC 4.1.99.12
   H(+) + 1-deoxy-L-glycero-tetrulose 4-phosphate + formate ⇌ D-ribulose 5-phosphate(2-)  (intracellular)
   Genes: BN45_30506 or BN45_50212
   KEGG R07281

6. ATP:riboflavin 5'-phosphotransferase, EC 2.7.1.26
   H(+) + flavin mononucleotide + ADP ⇌ riboflavin + ATP  (intracellular)
   Genes: BN45_51174
   KEGG R00549

7. 6,7-Dimethyl-8-(1-D-ribityl)lumazine:6,7-dimethyl-8-(1-D-ribityl)lumazine 2,3-butanediyltransferase, EC 2.5.1.9
   H(+) + riboflavin + 5-amino-6-(D-ribitylamino)uracil ⇌ H(+) + 2 6,7-dimethyl-8-(1-D-ribityl)lumazine  (intracellular)
   Genes: BN45_30504
   KEGG R00066

8. 5-amino-6-(D-ribitylamino)uracil butanedionetransferase, EC 2.5.1.78, 2.5.1.9
   H(+) + 6,7-dimethyl-8-(1-D-ribityl)lumazine + 2 H2O + phosphate ⇌ H(+) + 1-deoxy-L-glycero-tetrulose 4-phosphate + 5-amino-6-(D-ribitylamino)uracil  (intracellular)
   Genes: BN45_30507
   KEGG R04457

9. CTP:riboflavin 5'-phosphotransferase, EC 2.7.1.161
   H(+) + CDP + flavin mononucleotide ⇌ riboflavin + CTP(3-)  (intracellular)
   Genes: BN45_51174
   KEGG R08574

10. R09083, EC 1.14.99.40
   5,6-dimethylbenzimidazole + H2O + D-erythrose 4-phosphate(2-) ⇌ FMNH2 + dioxygen  (intracellular)
   Genes: BN45_10336
   KEGG R09083

Subsystem: Riboflavin metabolism